Ribosome - Salmonella enterica subsp. enterica serovar Bareilly
KEGG pathway seeb03010
Organism: Salmonella enterica subsp. enterica serovar Bareilly (Prokaryotes > Bacteria > Enterobacteria > Salmonella)
Genes are placed on KEGG's reference pathway by orthology. The organism may not use every step.
Class: Genetic Information Processing > Translation

[Genes]
SEEB0189_000425: 16S ribosomal RNA [K01977]
SEEB0189_002865: 16S ribosomal RNA [K01977]
SEEB0189_006525: 16S ribosomal RNA [K01977]
SEEB0189_018060: 16S ribosomal RNA [K01977]
SEEB0189_021475: 16S ribosomal RNA [K01977]
SEEB0189_021685: 16S ribosomal RNA [K01977]
SEEB0189_022405: 16S ribosomal RNA [K01977]
SEEB0189_022875: 16S ribosomal RNA [K01977]
SEEB0189_002875: 23S ribosomal RNA [K01980]
SEEB0189_006535: 23S ribosomal RNA [K01980]
SEEB0189_018045: 23S ribosomal RNA [K01980]
SEEB0189_021465: 23S ribosomal RNA [K01980]
SEEB0189_021670: 23S ribosomal RNA [K01980]
SEEB0189_022390: 23S ribosomal RNA [K01980]
SEEB0189_022865: 23S ribosomal RNA [K01980]
SEEB0189_002880: 5S ribosomal RNA [K01985]
SEEB0189_002890: 5S ribosomal RNA [K01985]
SEEB0189_006540: 5S ribosomal RNA [K01985]
SEEB0189_018040: 5S ribosomal RNA [K01985]
SEEB0189_021460: 5S ribosomal RNA [K01985]
SEEB0189_021665: 5S ribosomal RNA [K01985]
SEEB0189_022385: 5S ribosomal RNA [K01985]
SEEB0189_022860: 5S ribosomal RNA [K01985]
rpsA (SEEB0189_014665): 30S ribosomal protein S1 [K02945]
SEEB0189_018225: 30S ribosomal protein S2 [K02967]
SEEB0189_002690: 30S ribosomal protein S3 [K02982]
SEEB0189_002775: 30S ribosomal protein S4 [K02986]
SEEB0189_002745: 30S ribosomal protein S5 [K02988]
rpsF (SEEB0189_020420): 30S ribosomal protein S6 [K02990]
SEEB0189_002625: 30S ribosomal protein S7 [K02992]
SEEB0189_002730: 30S ribosomal protein S8 [K02994]
SEEB0189_003140: 30S ribosomal protein S9 [K02996]
rpsJ (SEEB0189_002655): 30S ribosomal protein S10 [K02946]
SEEB0189_002770: 30S ribosomal protein S11 [K02948]
SEEB0189_002620: 30S ribosomal protein S12 [K02950]
SEEB0189_002765: 30S ribosomal protein S13 [K02952]
rpsN (SEEB0189_002725): 30S ribosomal protein S14 [K02954]
SEEB0189_003455: 30S ribosomal protein S15 [K02956]
SEEB0189_006450: 30S ribosomal protein S16 [K02959]
SEEB0189_002705: 30S ribosomal protein S17 [K02961]
rpsR (SEEB0189_020410): 30S ribosomal protein S18 [K02963]
rpsS (SEEB0189_002680): 30S ribosomal protein S19 [K02965]
SEEB0189_019165: 30S ribosomal protein S20 [K02968]
rpsU (SEEB0189_003820): 30S ribosomal protein S21 [K02970]
SEEB0189_021605: 50S ribosomal protein L1 [K02863]
SEEB0189_002675: 50S ribosomal protein L2 [K02886]
SEEB0189_002660: 50S ribosomal protein L3 [K02906]
rplD (SEEB0189_002665): 50S ribosomal protein L4 [K02926]
SEEB0189_002720: 50S ribosomal protein L5 [K02931]
SEEB0189_002735: 50S ribosomal protein L6 [K02933]
rplI (SEEB0189_020405): 50S ribosomal protein L9 [K02939]
rplJ (SEEB0189_021600): 50S ribosomal protein L10 [K02864]
SEEB0189_021610: 50S ribosomal protein L11 [K02867]
SEEB0189_021595: 50S ribosomal protein L7/L12 [K02935]
SEEB0189_003135: 50S ribosomal protein L13 [K02871]
SEEB0189_002710: 50S ribosomal protein L14 [K02874]
SEEB0189_002755: 50S ribosomal protein L15 [K02876]
SEEB0189_002695: 50S ribosomal protein L16 [K02878]
rplQ (SEEB0189_002785): 50S ribosomal protein L17 [K02879]
SEEB0189_002740: 50S ribosomal protein L18 [K02881]
SEEB0189_006465: 50S ribosomal protein L19 [K02884]
rplT (SEEB0189_012860): 50S ribosomal protein L20 [K02887]
rplU (SEEB0189_003345): 50S ribosomal protein L21 [K02888]
SEEB0189_002685: 50S ribosomal protein L22 [K02890]
rplW (SEEB0189_002670): 50S ribosomal protein L23 [K02892]
rplX (SEEB0189_002715): 50S ribosomal protein L24 [K02895]
SEEB0189_008395: 50S ribosomal protein L25 [K02897]
rpmA (SEEB0189_003350): 50S ribosomal protein L27 [K02899]
SEEB0189_001220: 50S ribosomal protein L28 [K02902]
SEEB0189_002700: 50S ribosomal protein L29 [K02904]
rpmD (SEEB0189_002750): 50S ribosomal protein L30 [K02907]
SEEB0189_016950: 50S ribosomal protein L31 [K02909]
rpmE (SEEB0189_021865): 50S ribosomal protein L31 [K02909]
rpmF (SEEB0189_013615): 50S ribosomal protein L32 [K02911]
rpmG (SEEB0189_001225): 50S ribosomal protein L33 [K02913]
SEEB0189_012865: 50S ribosomal protein L35 [K02916]
rpmJ (SEEB0189_016945): 50S ribosomal protein L36 [K02919]
